# Cardiolipin Biosynthesis CL(10:0/i-13:0/i-16:0/i-17:0) (SMP0180951)

Organism: Homo sapiens
Category: Metabolic

## Summary
Cardiolipin (CL) is an important component of the inner mitochondrial membrane where it constitutes about 20% of the total lipid composition. It is essential for the optimal function of numerous enzymes that are involved in mitochondrial energy metabolism (Wikipedia). Cardiolipin biosynthesis occurs mainly in the mitochondria, but there also exists an alternative synthesis route for CDP-diacylglycerol that takes place in the endoplasmic reticulum. This second route may supplement this pathway. All membrane-localized enzymes are coloured dark green in the image. First, dihydroxyacetone phosphate (or glycerone phosphate) from glycolysis is used by the cytosolic enzyme glycerol-3-phosphate dehydrogenase [NAD(+)] to synthesize sn-glycerol 3-phosphate. Second, the mitochondrial outer membrane enzyme glycerol-3-phosphate acyltransferase esterifies an acyl-group to the sn-1 position of sn-glycerol 3-phosphate to form 1-acyl-sn-glycerol 3-phosphate (lysophosphatidic acid or LPA). Third, the enzyme 1-acyl-sn-glycerol-3-phosphate acyltransferase converts LPA into phosphatidic acid (PA or 1,2-diacyl-sn-glycerol 3-phosphate) by esterifying an acyl-group to the sn-2 position of the glycerol backbone. PA is then transferred to the inner mitochondrial membrane to continue cardiolipin synthesis. Fourth, magnesium-dependent phosphatidate cytidylyltransferase catalyzes the conversion of PA into CDP-diacylglycerol. Fifth, CDP-diacylglycerol--glycerol-3-phosphate 3-phosphatidyltransferase synthesizes phosphatidylglycerophosphate (PGP). Sixth, phosphatidylglycerophosphatase and protein-tyrosine phosphatase dephosphorylates PGP to form phosphatidylglycerol (PG). Last, cardiolipin synthase catalyzes the synthesis of cardiolipin by transferring a phosphatidyl group from a second CDP-diacylglycerol to PG. It requires a divalent metal cation cofactor.

## Reactions among these elements
1. Dihydroxyacetone phosphate + NADH => Glycerol 3-phosphate + NAD; catalyst: Glycerol-3-phosphate dehydrogenase [NAD(+)], cytoplasmic (GPD1)
2. Decanoyl-CoA + Glycerol 3-phosphate => Coenzyme A + LysoPA(10:0/0:0); catalyst: Glycerol-3-phosphate acyltransferase (GPAM), glycerol-3-phosphate acyltransferase
3. LysoPA(10:0/0:0) + Isotridecanoyl-CoA => Coenzyme A + PA(10:0/i-13:0); catalyst: 1-Acyl-sn-glycerol-3-phosphate acyltransferase epsilon

## Proteins
Glycerol-3-phosphate dehydrogenase [NAD(+)], cytoplasmic (GPD1, P21695); 1-Acyl-sn-glycerol-3-phosphate acyltransferase epsilon (AGPAT5, Q9NUQ2); Phosphatidate cytidylyltransferase 2 (CDS2, O95674); CDP-diacylglycerol--glycerol-3-phosphate 3-phosphatidyltransferase, mitochondrial (PGS1, Q32NB8); Phosphatidylglycerophosphatase and protein-tyrosine phosphatase 1 (PTPMT1, Q8WUK0); Cardiolipin synthase (CRLS1, Q9UJA2)

## Metabolites
CDP-DG(i-16:0/i-17:0); Cytidine monophosphate; Cytidine triphosphate; Decanoyl-CoA; Dihydroxyacetone phosphate; Glycerol 3-phosphate; Isotridecanoyl-CoA; LysoPA(10:0/0:0); NAD; NADH; PA(10:0/i-13:0); PG(16:0/16:0)

## References
PMID 16678169, PMID 21173190, PMID 22409430, PMID 18238778, PMID 16460752, PMID 24549054, PMID 7772607, PMID 14702039, PMID 17974005